S48_minglc_871_04-11-2021 (andreas-wagner-uzh/community-assembly-2022): Glycerophospholipid metabolism
Organism: an organism or community that the file does not name
4 reactions.
The model file names no subsystems; reactions are grouped by the subsystem or pathway that their identifiers have in BiGG, VMH, KEGG or MetaCyc, so a group may be only a fragment of its pathway.

1. sn-Glycerol-3-phosphate:oxygen 2-oxidoreductase (R00846)
   O2 + Glycerol-3-phosphate <-> H2O2 + Glycerone-phosphate  (cytosol)

2. AraM (R05680)
   NADP + DL-Glyceryl 1-phosphate <-> NADPH + H+ + Glycerone-phosphate  (cytosol)

3. Phosphoethanolamine phosphohydrolase (R06870)
   H2O + Phosphoethanolamine -> Phosphate + etha  (cytosol)

4. S-Adenosyl-L-methionine:phosphodimethylethanolamine (R06869)
   S-Adenosyl-L-methionine + H+ + Phosphodimethylethanolamine -> S-Adenosyl-homocysteine + Phosphocholine  (cytosol)